eciCHO3595_unblocked (LewisLabUCSD/iCHO3K): TETRAHYDROBIOPTERIN METABOLISM
Organism: an organism or community that the file does not name
13 reactions and 7 genes.
The model file names no subsystems; reactions are grouped by the subsystem or pathway that their identifiers have in BiGG, VMH, KEGG or MetaCyc, so a group may be only a fragment of its pathway.

1. 2-Amino-4-hydroxy-6-(erythro-1,2,3-trihydroxypropyl) dihydropteridine triphosphate 7,8-8,9-dihydrolase Folate biosynthesis EC:3.5.4.16
   4 H+ + h2o + 2-amino-4-hydroxy-6-(erythro-1,2,3-trihydroxypropyl)dihydropteridine triphosphate <=> 2,5-diamino-6-(5-triphosphoryl-3,4-trihydroxy-2-oxopentyl)- amino-4-oxopyrimidine  (cytosol)
   Genes: G_100750667

2. 2,5-diaminopyrimidine nucleoside triphosphate mutase EC:3.5.4.16
   2,5-diaminopyrimidine nucleoside triphosphate <=> 2,5-diamino-6-(5-triphosphoryl-3,4-trihydroxy-2-oxopentyl)- amino-4-oxopyrimidine  (cytosol)
   Genes: G_100750667

3. RE0830
   tetrahydrobiopterin-4a-carbinolamine <=> h2o + 7,8-dihydrobiopterin  (cytosol)
   Genes: G_100767749 or G_100762703

4. RE2660
   o2'-4a-cyclic-tetrahydrobiopterin <=> 7,8-dihydrobiopterin  (cytosol)
   Genes: G_100767749 or G_100762703

5. RE0830
   tetrahydrobiopterin-4a-carbinolamine <=> h2o + 7,8-dihydrobiopterin  (nucleus)
   Genes: G_100767749 or G_100762703

6. RE2660
   o2'-4a-cyclic-tetrahydrobiopterin <=> 7,8-dihydrobiopterin  (nucleus)
   Genes: G_100767749 or G_100762703

7. RE1709
   tetrahydrobiopterin-4a-carbinolamine <=> h2o + o2'-4a-cyclic-tetrahydrobiopterin  (cytosol)

8. RE1709
   tetrahydrobiopterin-4a-carbinolamine <=> h2o + o2'-4a-cyclic-tetrahydrobiopterin  (nucleus)

9. GTP 7,8-8,9-dihydrolase, EC 3.5.4.16
   4 H+ + h2o + gtp c10h12n5o14p3 => formamidopyrimidine nucleoside triphosphate  (cytosol)
   Genes: G_100750667

10. 6-Lactoyl-5,6,7,8-tetrahydropterin:NADP+ 2-oxidoreductase, EC 1.1.1.153, 1.1.1.220
   H+ + NADPH + 6-pyruvoyl-5,6,7,8-tetrahydropterin => NADP+ + 6-lactoyl-5,6,7,8-tetrahydropterin  (cytosol)
   Genes: G_100767396

11. L-Tryptophan,tetrahydrobiopterin:oxygen oxidoreductase (5-hydroxylating) Tryptophan metabolism EC:1.14.16.4, EC 1.1.1.153
   H+ + NADPH + 6-lactoyl-5,6,7,8-tetrahydropterin => NADP+ + tetrahydrobiopterin  (cytosol)
   Genes: G_100767396

12. NADPH:6,7-dihydropteridine oxidoreductase Folate biosynthesis EC:1.5.1.34
   H+ + NADPH + 6,7-dihydrobiopterin <=> NADP+ + tetrahydrobiopterin  (cytosol)
   Genes: G_100769495

13. L-Tryptophan, Tetrahydrobiopterin:Oxygen Oxidoreductase (5-Hydroxylating)
   o2 + l-tryptophan + tetrahydrobiopterin => h2o + 6,7-dihydrobiopterin + 5-hydroxy-l-tryptophan  (cytosol)
   Genes: G_100767923 or G_100763947